Glyoxylate and dicarboxylate metabolism in Lactobacillus sp. HMSC068F07
Subsystem of Lactobacillus sp. HMSC068F07 (Tjmoutinho/Lactobacillus), a genome-scale metabolic model of Lactobacillus sp. HMSC068F07. It holds 7 reactions and 8 genes.
The model file names no subsystems; reactions are grouped by the subsystem or pathway that their identifiers have in BiGG, VMH, KEGG or MetaCyc, so a group may be only a fragment of its pathway.

1. (R)-Glycerate:NAD+ oxidoreductase, EC 1.1.1.60
   NAD + Glycerate ⇌ NADH + H+ + Tartronate semialdehyde  (cytosol)
   Genes: 1739365_._3_._peg_._15 or 1739365_._3_._peg_._15

2. (R)-Glycerate:NADP+ oxidoreductase, EC 1.1.1.60
   NADP + Glycerate ⇌ NADPH + H+ + Tartronate semialdehyde  (cytosol)
   Genes: 1739365_._3_._peg_._15 or 1739365_._3_._peg_._15

3. glycine synthase, EC 1.4.4.2, 1.8.1.4, 2.1.2.10
   NAD + Glycine + Tetrahydrofolate ⇌ NADH + CO2 + NH3 + 5-10-Methylenetetrahydrofolate  (cytosol)
   Genes: 1739365_._3_._peg_._797

4. 4-hydroxy-2-oxoglutarate glyoxylate-lyase (pyruvate-forming), EC 4.1.3.16, 4.1.3.42
   4-Hydroxy-2-oxoglutarate ⇌ Pyruvate + Glyoxalate  (cytosol)
   Genes: ((1739365_._3_._peg_._1307 or 1739365_._3_._peg_._1322 or 1739365_._3_._peg_._2683 or 1739365_._3_._peg_._3016) and (1739365_._3_._peg_._1322 or 1739365_._3_._peg_._2683)) or (1739365_._3_._peg_._1322 or 1739365_._3_._peg_._2683)

5. Glycolate:NADP+ oxidoreductase, EC 1.1.1.26, 1.1.1.79
   NADP + Glycolate ⇌ NADPH + Glyoxalate + H+  (cytosol)
   Genes: 1739365_._3_._peg_._2865 and 1739365_._3_._peg_._2865

6. Glycolate:NAD+ oxidoreductase, EC 1.1.1.26, 1.1.1.29, 1.1.99.14
   NAD + Glycolate ⇌ NADH + Glyoxalate + H+  (cytosol)
   Genes: (1739365_._3_._peg_._2865 and 1739365_._3_._peg_._2865) or 1739365_._3_._peg_._2865

7. 2-Phosphoglycolate phosphohydrolase, EC 3.1.3.18
   H2O + 2-Phosphoglycolate → Phosphate + Glycolate  (cytosol)
   Genes: 1739365_._3_._peg_._582

Genes: 1739365_._3_._peg_._15, 1739365_._3_._peg_._2865, 1739365_._3_._peg_._797, 1739365_._3_._peg_._1307, 1739365_._3_._peg_._1322, 1739365_._3_._peg_._2683, 1739365_._3_._peg_._3016, 1739365_._3_._peg_._582